AGORA2 Staphylococcus aureus M0489: Nucleotide interconversion
Organism: Staphylococcus aureus M0489
67 reactions and 30 genes.

reaction | equation | compartment | EC | gene rule | PMID
2,3-Cyclic UMP 3-nucleotidohydrolase | 2,3-cyclic UMP(1-) + Water → 3-UMP(2-) + proton | cytosol | 3.1.4.16 | U1A_RS08600 or U1A_RS12990 | -
2,3-Cyclic CMP 3-nucleotidohydrolase | 2,3-Cyclic CMP + Water → 3-cmp + proton | cytosol | 3.1.4.16 | U1A_RS12990 or U1A_RS08600 | -
2,3-Cyclic AMP 3-nucleotidohydrolase | 2,3-Cyclic AMP + Water → 3-AMP(2-) + proton | cytosol | 3.1.4.16 | U1A_RS12990 or U1A_RS08600 | -
2,3-Cyclic GMP 3-nucleotidohydrolase | 2,3-Cyclic GMP + Water → 3-GMP + proton | cytosol | 3.1.4.16 | U1A_RS12990 or U1A_RS08600 | -
Adenylate Kinase | AMP + ATP ⇌ 2 ADP | cytosol | 2.7.4.3 | 1157034.3.2301_17.peg | -
adenylate kinase (Inorganic triphosphate) | AMP + triphosphate(5-) ⇌ ADP + Diphosphate | cytosol | 2.7.4.3 | U1A_RS05525 | -
Adentylate Kinase (GTP) | AMP + GTP ⇌ ADP + GDP | cytosol | 2.7.4.10, 2.7.4.4 | 1157034.3.2301_17.peg | -
Adenylate Cyclase | ATP → 3,5-cyclic AMP(1-) + Diphosphate | cytosol | 4.6.1.1 | U1A_RS12890 or U1A_RS12890 | -
ADPribose Diphosphatase | ADPribose + Water → AMP + 2 proton + alpha-D-Ribose 5-phosphate | cytosol | 3.6.1.13 | U1A_RS15915 | -
3, 5-Bisphosphate Nucleotidase | Water + adenosine 3,5-bismonophosphate(4-) → AMP + hydrogenphosphate | cytosol | 3.1.3.7, 3.1.3.97 | - | -
ATPcytidine 5-Phosphotransferase | ATP + Cytidine → ADP + CMP + proton | cytosol | 2.7.1.213, 2.7.1.48 | U1A_RS16465 | -
cytidine kinase (GTP) | Cytidine + GTP → CMP + GDP + proton | cytosol | 2.7.1.213, 2.7.1.48 | U1A_RS16465 | -
Cytidylate Kinase (CMP) | ATP + CMP ⇌ ADP + CDP | cytosol | 2.7.4.14, 2.7.4.25 | U1A_RS15510 | -
adenylate kinase (CTP) | AMP + CTP ⇌ ADP + CDP | cytosol | - | 1157034.3.2301_17.peg | -
Nucleoside-Diphosphate Kinase (ATP:CDP) | ATP + CDP ⇌ ADP + CTP | cytosol | 2.7.4.6 | U1A_RS15470 | -
ribonucleoside-triphosphate reductase (CTP) | CTP + Reduced thioredoxin → dCTP + Water + Oxidized thioredoxin | cytosol | 1.17.4.2 | U1A_RS07410 | -
adenylate kinase (dCTP) | AMP + dCTP ⇌ ADP + dCDP | cytosol | - | 1157034.3.2301_17.peg | -
Cytidylate Kinase (dCMP) | ATP + dCMP ⇌ ADP + dCDP | cytosol | 2.7.4.13, 2.7.4.14, 2.7.4.25 | U1A_RS15510 | -
Nucleoside-Diphosphate Kinase (ATP:dCDP) | ATP + dCDP ⇌ ADP + dCTP | cytosol | 2.7.4.6 | U1A_RS15470 | -
Ribonucleoside-Diphosphate Reductase (CDP) | CDP + Reduced thioredoxin → dCDP + Water + Oxidized thioredoxin | cytosol | 1.17.4.1 | U1A_RS11655 and U1A_RS11665 and U1A_RS11660 | -
Deoxyuridine Kinase (ATP:Deoxyuridine) | ATP + Deoxyuridine → ADP + dUMP + proton | cytosol | 2.7.1.145, 2.7.1.21 | U1A_RS04990 | -
Thymidylate Synthase | dUMP + 5,10-Methylenetetrahydrofolate → 7,8-Dihydrofolate + dTMP | cytosol | 2.1.1.45 | 1157034.3.1463_20.peg | -
DTMP Kinase | ATP + dTMP → ADP + dTDP | cytosol | 2.7.4.12, 2.7.4.13, 2.7.4.9 | U1A_RS10385 | -
adenylate kinase (dTTP) | AMP + dTTP ⇌ ADP + dTDP | cytosol | - | 1157034.3.2301_17.peg | -
Nucleoside-Diphosphate Kinase (ATP:dTDP) | ATP + dTDP ⇌ ADP + dTTP | cytosol | 2.7.4.6 | U1A_RS15470 | -
Deoxyuridine Phosphorylase | Deoxyuridine + hydrogenphosphate ⇌ 2-Deoxy-D-ribose 1-phosphate + uracil | cytosol | 2.4.2.1, 2.4.2.2, 2.4.2.3, 2.4.2.4 | (U1A_RS08555 or U1A_RS05085) or U1A_RS05075 | -
Inosine hydrolase | Water + Inosine → Hypoxanthine + D-ribose | cytosol | 3.2.2.8 | U1A_RS09080 | -
Nucleoside-Diphosphate Kinase (ATP:GDP) | ATP + GDP ⇌ ADP + GTP | cytosol | 2.7.4.6 | U1A_RS15470 | -
Nucleoside-Diphosphate Kinase (ATP:UDP) | ATP + UDP ⇌ ADP + UTP | cytosol | 2.7.4.6 | 1157034.3.1506_16.peg | -
CTP Synthase (NH3) | ATP + Ammonium + UTP → ADP + CTP + 2 proton + hydrogenphosphate | cytosol | 6.3.4.2 | U1A_RS05030 | -
UTPcytidine 5-phosphotransferase | Cytidine + UTP → CMP + proton + UDP | cytosol | 2.7.1.48 | U1A_RS16465 | -
ribonucleoside-triphosphate reductase (UTP) | Reduced thioredoxin + UTP → dUTP + Water + Oxidized thioredoxin | cytosol | 1.17.4.2 | U1A_RS07410 | -
adenylate kinase (dUTP) | AMP + dUTP ⇌ ADP + dUDP | cytosol | - | 1157034.3.2301_17.peg | -
Nucleoside-Diphosphate Kinase (ATP:dUDP) | ATP + dUDP ⇌ ADP + dUTP | cytosol | 2.7.4.6 | U1A_RS15470 | -
Uridine triphosphate:AMP phosphotransferase | AMP + UTP ⇌ ADP + UDP | cytosol | 2.7.4.10 | 1157034.3.2301_17.peg | -
5-Nucleotidase (AMP) | AMP + Water → Adenosine + hydrogenphosphate | cytosol | 3.1.3.5 | U1A_RS08045 | -
Purine-Nucleoside Phosphorylase (Adenosine) | Adenosine + hydrogenphosphate ⇌ Adenine + alpha-D-Ribose 1-phosphate | cytosol | 2.4.2.1 | U1A_RS05085 or U1A_RS08555 | -
Purine-Nucleoside Phosphorylase (Xanthosine) | hydrogenphosphate + xanthosine ⇌ alpha-D-Ribose 1-phosphate + Xanthine | cytosol | 2.4.2.-, 2.4.2.1 | U1A_RS05085 or U1A_RS08555 | -
Ribonucleoside-Diphosphate Reductase (ADP) | ADP + Reduced thioredoxin → dADP + Water + Oxidized thioredoxin | cytosol | 1.17.4.1 | U1A_RS11660 and U1A_RS11655 and U1A_RS11665 | -
adenylate kinase (dATP) | AMP + dATP ⇌ ADP + dADP | cytosol | - | 1157034.3.2301_17.peg | -
guanylate kinase (GMPdATP) | dATP + GMP ⇌ dADP + GDP | cytosol | 2.7.4.8 | U1A_RS13900 | -
Nucleoside-Diphosphate Kinase (ATP:dADP) | ATP + dADP ⇌ ADP + dATP | cytosol | 2.7.4.6 | U1A_RS15470 | -
ATP:AMP Phosphotransferase Ec:2.7.4.11 | ATP + dAMP(2-) ⇌ ADP + dADP | cytosol | 2.7.4.11 | U1A_RS05525 | -
Ribonucleoside-Diphosphate Reductase (GDP) | GDP + Reduced thioredoxin → dGDP + Water + Oxidized thioredoxin | cytosol | 1.17.4.1 | U1A_RS11660 and U1A_RS11665 and U1A_RS11655 | -
adenylate kinase (dGTP) | AMP + dGTP ⇌ ADP + dGDP | cytosol | - | 1157034.3.2301_17.peg | -
Deoxyguanylate Kinase (dGMP:ATP) | ATP + dGMP ⇌ ADP + dGDP | cytosol | 2.7.4.12, 2.7.4.13, 2.7.4.8 | U1A_RS13900 | -
Nucleoside-Diphosphate Kinase (ATP:dGDP) | ATP + dGDP ⇌ ADP + dGTP | cytosol | 2.7.4.6 | U1A_RS15470 | -
Ribonucleoside-Diphosphate Reductase (UDP) | Reduced thioredoxin + UDP → dUDP + Water + Oxidized thioredoxin | cytosol | 1.17.4.1 | U1A_RS11655 and U1A_RS11665 and U1A_RS11660 | -
ribonucleoside-triphosphate reductase (ATP) | ATP + Reduced thioredoxin → dATP + Water + Oxidized thioredoxin | cytosol | 1.17.4.2 | U1A_RS07410 | -
ribonucleoside-triphosphate reductase (GTP) | GTP + Reduced thioredoxin → dGTP + Water + Oxidized thioredoxin | cytosol | 1.17.4.2 | U1A_RS07410 | -
Thymidine Kinase (ATP:Thymidine) | ATP + Thymidine → ADP + dTMP + proton | cytosol | 2.7.1.145, 2.7.1.21 | U1A_RS04990 | -
uridylate kinase (UMP) | ATP + UMP → ADP + UDP | cytosol | 2.7.4.22 | - | -
Adenylosuccinate Synthase | L-aspartate + GTP + IMP → N6-(1,2-Dicarboxyethyl)-AMP + GDP + 2 proton + hydrogenphosphate | cytosol | 6.3.4.4 | 1157034.3.23.peg | -
ITPcytidine 5-phosphotransferase | Cytidine + ITP(3-) → CMP + proton + IDP(3-) | cytosol | 2.7.4.14 | U1A_RS15510 | -
Nucleoside-Diphosphate Kinase (ATP:IDP) | ATP + IDP(3-) ⇌ ADP + ITP(3-) | cytosol | 2.7.4.6 | U1A_RS15470 | -
Deoxyadenosine Kinase | ATP + 2-deoxyadenosine → ADP + dAMP(2-) + proton | cytosol | 2.7.1.145, 2.7.1.74, 2.7.1.76 | (U1A_RS10805 or U1A_RS10800) and (U1A_RS10800 or U1A_RS10805) | -
5-Nucleotidase (dAMP) | dAMP(2-) + Water → 2-deoxyadenosine + hydrogenphosphate | cytosol | 3.1.3.5, 3.1.3.89 | U1A_RS08045 | -
Guanylate Kinase (GMP:ATP) | ATP + GMP ⇌ ADP + GDP | cytosol | 2.7.4.8 | U1A_RS13900 | -
GMP Reductase | GMP + 2 proton + Nicotinamide adenine dinucleotide phosphate - reduced → IMP + Nicotinamide adenine dinucleotide phosphate + Ammonium | cytosol | 1.7.1.7 | 1157034.3.1376.peg | -
IMP Dehydrogenase | Water + IMP + Nicotinamide adenine dinucleotide → proton + Nicotinamide adenine dinucleotide - reduced + Xanthosine 5-phosphate | cytosol | 1.1.1.205 | 1157034.3.433_21.peg | -
GMP Synthase | ATP + L-glutamine + Water + Xanthosine 5-phosphate → AMP + L-glutamate + GMP + 2 proton + Diphosphate | cytosol | 6.3.5.2 | 1157034.3.432_17.peg | -
5-Nucleotidase (GMP) | GMP + Water → Guanosine + hydrogenphosphate | cytosol | 3.1.3.5 | U1A_RS08045 | -
Guanosine ribohydrolase | Guanosine + Water → Guanine + D-ribose | cytosol | 3.2.2.1 | U1A_RS09080 | -
5-Nucleotidase (XMP) | Water + Xanthosine 5-phosphate → hydrogenphosphate + xanthosine | cytosol | 3.1.3.5 | U1A_RS08045 | -
Xanthosine hydrolase | Water + xanthosine → D-ribose + Xanthine | cytosol | 3.2.2.8 | U1A_RS09080 | -
5-Nucleotidase (dGMP) | dGMP + Water → Deoxyguanosine + hydrogenphosphate | cytosol | 3.1.3.5, 3.1.3.89 | U1A_RS08045 | -
ATP:Deoxyguanosine 5-Phosphotransferase | ATP + Deoxyguanosine → ADP + dGMP + proton | cytosol | 2.7.1.113 | (U1A_RS10800 or U1A_RS10805) and (U1A_RS10800 or U1A_RS10805) | -

Genes: U1A_RS08600, U1A_RS12990, 1157034.3.2301_17.peg, U1A_RS05525, U1A_RS12890, U1A_RS15915, 1157034.3.23.peg, U1A_RS05030, U1A_RS16465, U1A_RS15510, U1A_RS10805, U1A_RS10800, U1A_RS13900, U1A_RS10385, U1A_RS04990, U1A_RS08555, U1A_RS05085, U1A_RS05075, 1157034.3.1376.peg, 1157034.3.432_17.peg, U1A_RS09080, 1157034.3.433_21.peg, U1A_RS15470, 1157034.3.1506_16.peg, U1A_RS08045, U1A_RS11660, U1A_RS11655, U1A_RS11665, U1A_RS07410, 1157034.3.1463_20.peg